Lipid A-core biosynthesis (E. coli K-12) in Klebsiella variicola
Subsystem of Klebsiella_variicola_Metacyc (JunGeng/Microbiota-D3), a genome-scale metabolic model of Klebsiella variicola. It holds 3 reactions and 3 genes.

- ADP-L-glycero-beta-D-manno-heptose + glucosyl-(heptosyl)2-Kdo2-lipid A-phosphate -> ADP + glucosyl-(heptosyl)3-Kdo2-lipid A-phosphate + H+ in the system. lipopolysaccharide core heptosyltransferase, encoded by WP_016161955.1.
- ADP-L-glycero-beta-D-manno-heptose + alpha-D-Kdo-(2rarr4)-alpha-D-Kdo-(2rarr6)-lipid A -> ADP + heptosyl-Kdo2-lipid A + H+ in the system. ADP-heptose:Kdo2-lipid A heptosyltransferase, encoded by WP_040969181.1.
- ADP-L-glycero-beta-D-manno-heptose + heptosyl-Kdo2-lipid A -> ADP + (heptosyl)2-Kdo2-lipid A + H+ in the system. ADP-heptosemdashLPS heptosyltransferase, encoded by WP_008806848.1.